# Degradation of aromatic compounds - Pseudomonas denitrificans (nom. rej.)
KEGG pathway pden01220
Organism: Pseudomonas denitrificans (nom. rej.) (Prokaryotes > Bacteria > other Gammaproteobacteria > Halopseudomonas)
The steps and any description are KEGG's general ones. This genome's genes are matched to them by orthology.
Class: Pathway map

Microorganisms are known to be capable of degrading diverse chemical substances including man-made chemicals in the environment that are mostly aromatic compounds. This diagram illustrates combination patterns of reaction modules for biodegradation of aromatic compounds, consisting of three main types of ring dihydroxylation modules, followed by meta- or ortho-cleavage modules, together with an optional preprocessing module for converting methyl group to carboxyl group on the aromatic ring.

## Benzoate degradation, benzoate => catechol / methylbenzoate => methylcatechol (module M00551, complete in this genome)
Step 1: Benzoate => (1R,6S)-1,6-Dihydroxycyclohexa-2,4-diene-1-carboxylate. Benzoate + NADH + H+ + Oxygen <=> (1R,6S)-1,6-Dihydroxycyclohexa-2,4-diene-1-carboxylate + NAD+ (R05621, EC 1.14.12.10). Catalysed by benzoate/toluate 1,2-dioxygenase subunit alpha: benA (F1C79_04585); benzoate/toluate 1,2-dioxygenase subunit beta: benB (F1C79_04590); benzoate/toluate 1,2-dioxygenase reductase component: F1C79_04595.
Step 2: (1R,6S)-1,6-Dihydroxycyclohexa-2,4-diene-1-carboxylate => Catechol. (1R,6S)-1,6-Dihydroxycyclohexa-2,4-diene-1-carboxylate + NAD+ <=> Catechol + NADH + CO2 + H+ (R00813, EC 1.3.1.25). Catalysed by dihydroxycyclohexadiene carboxylate dehydrogenase: F1C79_04600.
Step 3: New starting compound: Toluate => cis-1,2-Dihydroxy-4-methylcyclohexa-3,5-diene-1-carboxylate. Toluate + Oxygen + NADH + H+ <=> cis-1,2-Dihydroxy-4-methylcyclohexa-3,5-diene-1-carboxylate + NAD+ (R05290, EC 1.14.12.-). Catalysed by benzoate/toluate 1,2-dioxygenase subunit alpha: benA; benzoate/toluate 1,2-dioxygenase subunit beta: benB; benzoate/toluate 1,2-dioxygenase reductase component: F1C79_04595.
Step 4: cis-1,2-Dihydroxy-4-methylcyclohexa-3,5-diene-1-carboxylate => 4-Methylcatechol. cis-1,2-Dihydroxy-4-methylcyclohexa-3,5-diene-1-carboxylate + NAD+ <=> 4-Methylcatechol + CO2 + NADH + H+ (R05292, EC 1.3.1.67). Catalysed by dihydroxycyclohexadiene carboxylate dehydrogenase: F1C79_04600.
Step 5: New starting compound: o-Toluate => 1,2-Dihydroxy-6-methylcyclohexa-3,5-dienecarboxylate. o-Toluate + Oxygen + NADH + H+ <=> 1,2-Dihydroxy-6-methylcyclohexa-3,5-dienecarboxylate + NAD+ (R05428, EC 1.14.12.-). Catalysed by benzoate/toluate 1,2-dioxygenase subunit alpha: benA; benzoate/toluate 1,2-dioxygenase subunit beta: benB; benzoate/toluate 1,2-dioxygenase reductase component: F1C79_04595.
Step 6: 1,2-Dihydroxy-6-methylcyclohexa-3,5-dienecarboxylate => 2,3-Dihydroxytoluene. 1,2-Dihydroxy-6-methylcyclohexa-3,5-dienecarboxylate + NAD+ <=> 2,3-Dihydroxytoluene + NADH + CO2 + H+ (R05314, EC 1.3.1.68). Catalysed by dihydroxycyclohexadiene carboxylate dehydrogenase: F1C79_04600.
Step 7: New starting compound: m-Methylbenzoate => 1,6-Dihydroxy-5-methylcyclohexa-2,4-dienecarboxylate. m-Methylbenzoate + NADH + Oxygen + H+ <=> 1,6-Dihydroxy-5-methylcyclohexa-2,4-dienecarboxylate + NAD+ (R05665, EC 1.14.12.-). Catalysed by benzoate/toluate 1,2-dioxygenase subunit alpha: benA; benzoate/toluate 1,2-dioxygenase subunit beta: benB; benzoate/toluate 1,2-dioxygenase reductase component: F1C79_04595.
Step 8: 1,6-Dihydroxy-5-methylcyclohexa-2,4-dienecarboxylate => 2,3-Dihydroxytoluene. 1,6-Dihydroxy-5-methylcyclohexa-2,4-dienecarboxylate + NAD+ <=> 2,3-Dihydroxytoluene + CO2 + NADH + H+ (R05309, EC 1.3.1.-). Catalysed by dihydroxycyclohexadiene carboxylate dehydrogenase: F1C79_04600.

## Catechol ortho-cleavage, catechol => 3-oxoadipate (module M00568, complete in this genome)
Step 1: Catechol => cis,cis-Muconate. Catechol + Oxygen <=> cis,cis-Muconate (R00817, EC 1.13.11.1). Catalysed by catechol 1,2-dioxygenase: catA (F1C79_04620), catA (F1C79_08270).
Step 2: cis,cis-Muconate <=> (S)-5-Oxo-2,5-dihydrofuran-2-acetate (R06989, EC 5.5.1.1). Catalysed by muconate cycloisomerase: F1C79_04610.
Step 3: (S)-5-Oxo-2,5-dihydrofuran-2-acetate <=> 2-Oxo-2,3-dihydrofuran-5-acetate (R06990, EC 5.3.3.4). Catalysed by muconolactone D-isomerase: catC (F1C79_04615).
Step 4: 2-Oxo-2,3-dihydrofuran-5-acetate => 3-Oxoadipate. 2-Oxo-2,3-dihydrofuran-5-acetate + H2O <=> 3-Oxoadipate (R02991, EC 3.1.1.24). Catalysed by 3-oxoadipate enol-lactonase: pcaD (F1C79_04645), F1C79_14315, pcaD (F1C79_27120).

## Further reactions
2-Hydroxymuconate <=> gamma-Oxalocrotonate (R03966, EC 5.3.2.6). Catalysed by 4-oxalocrotonate tautomerase: F1C79_06170, F1C79_07190.
2-Hydroxy-5-methyl-cis,cis-muconate <=> 2-Oxo-5-methyl-cis-muconate (R05389, EC 5.3.2.6). Catalysed by 4-oxalocrotonate tautomerase: F1C79_06170, F1C79_07190.
trans-Cinnamate => cis-3-(3-Carboxyethenyl)-3,5-cyclohexadiene-1,2-diol. trans-Cinnamate + Oxygen + NADH + H+ <=> cis-3-(3-Carboxyethenyl)-3,5-cyclohexadiene-1,2-diol + NAD+ (R06783, EC 1.14.12.19). Catalysed by 3-phenylpropionate/trans-cinnamate dioxygenase ferredoxin component: F1C79_06010.
trans-3-Hydroxycinnamate => trans-2,3-Dihydroxycinnamate. trans-3-Hydroxycinnamate + Oxygen + NADH + H+ <=> trans-2,3-Dihydroxycinnamate + H2O + NAD+ (R06787, EC 1.14.13.127). Catalysed by 3-(3-hydroxy-phenyl)propionate hydroxylase: F1C79_05245, F1C79_05275.
E-Phenylitaconyl-CoA => (2S)-[(R)-Hydroxy(phenyl)methyl]succinyl-CoA. E-Phenylitaconyl-CoA + H2O <=> (2S)-[(R)-Hydroxy(phenyl)methyl]succinyl-CoA (R05599, EC 4.2.1.180). Catalysed by (E)-benzylidenesuccinyl-CoA hydratase: F1C79_11835.
5-Carboxymethyl-2-hydroxymuconate <=> 5-Carboxy-2-oxohept-3-enedioate (R04379, EC 5.3.3.10). Catalysed by 5-carboxymethyl-2-hydroxymuconate isomerase: F1C79_00165.
4-Methylcatechol => 3-Methyl-cis,cis-hexadienedioate. 4-Methylcatechol + Oxygen <=> 3-Methyl-cis,cis-hexadienedioate (R05299, EC 1.13.11.1). Catalysed by catechol 1,2-dioxygenase: catA.
3-Methyl-cis,cis-hexadienedioate <=> 3-Methylmuconolactone (R09229, EC 5.5.1.1). Catalysed by muconate cycloisomerase: F1C79_04610.
Toluate => cis-1,2-Dihydroxy-4-methylcyclohexa-3,5-diene-1-carboxylate. Toluate + Oxygen + NADPH + H+ <=> cis-1,2-Dihydroxy-4-methylcyclohexa-3,5-diene-1-carboxylate + NADP+ (R05291, EC 1.14.12.-). Catalysed by benzoate/toluate 1,2-dioxygenase subunit alpha: benA; benzoate/toluate 1,2-dioxygenase subunit beta: benB; benzoate/toluate 1,2-dioxygenase reductase component: F1C79_04595.
cis-1,2-Dihydroxy-4-methylcyclohexa-3,5-diene-1-carboxylate => 4-Methylcatechol. cis-1,2-Dihydroxy-4-methylcyclohexa-3,5-diene-1-carboxylate + NADP+ <=> 4-Methylcatechol + CO2 + NADPH + H+ (R05293, EC 1.3.1.67). Catalysed by dihydroxycyclohexadiene carboxylate dehydrogenase: F1C79_04600.
3,4-Dihydroxybenzoate => 3-Carboxy-cis,cis-muconate. 3,4-Dihydroxybenzoate + Oxygen <=> 3-Carboxy-cis,cis-muconate (R01631, EC 1.13.11.3). Catalysed by protocatechuate 3,4-dioxygenase, alpha subunit: pcaG (F1C79_04525); protocatechuate 3,4-dioxygenase, beta subunit: pcaH (F1C79_04520).
3-Carboxy-cis,cis-muconate => 2-Carboxy-2,5-dihydro-5-oxofuran-2-acetate. 2-Carboxy-2,5-dihydro-5-oxofuran-2-acetate <=> 3-Carboxy-cis,cis-muconate (R03307, EC 5.5.1.2). Catalysed by 3-carboxy-cis,cis-muconate cycloisomerase: F1C79_04640.
2-Carboxy-2,5-dihydro-5-oxofuran-2-acetate => 2-Oxo-2,3-dihydrofuran-5-acetate. 2-Carboxy-2,5-dihydro-5-oxofuran-2-acetate <=> 2-Oxo-2,3-dihydrofuran-5-acetate + CO2 (R03470, EC 4.1.1.44). Catalysed by 4-carboxymuconolactone decarboxylase: F1C79_00340, F1C79_01040, pcaC (F1C79_04650), F1C79_07290, F1C79_30460.
4-Hydroxybenzoate => 3,4-Dihydroxybenzoate. 4-Hydroxybenzoate + Oxygen + NADPH + H+ <=> 3,4-Dihydroxybenzoate + NADP+ + H2O (R01298, EC 1.14.13.2). Catalysed by p-hydroxybenzoate 3-monooxygenase: pobA (F1C79_04505).
Benzoate => (1R,6S)-1,6-Dihydroxycyclohexa-2,4-diene-1-carboxylate. Benzoate + NADPH + H+ + Oxygen <=> (1R,6S)-1,6-Dihydroxycyclohexa-2,4-diene-1-carboxylate + NADP+ (R05622, EC 1.14.12.10). Catalysed by benzoate/toluate 1,2-dioxygenase subunit alpha: benA; benzoate/toluate 1,2-dioxygenase subunit beta: benB; benzoate/toluate 1,2-dioxygenase reductase component: F1C79_04595.
Phenol => 4-Hydroxybenzoate. 4-Hydroxybenzoate <=> Phenol + CO2 (R01238, EC 4.1.1.61). Catalysed by flavin prenyltransferase: F1C79_29385.
4-Hydroxyphenylacetate => 3,4-Dihydroxyphenylacetate. 4-Hydroxyphenylacetate + Oxygen + NADH + H+ <=> 3,4-Dihydroxyphenylacetate + NAD+ + H2O (R02698, EC 1.14.14.9). Catalysed by flavin reductase (NADH): hpaC (F1C79_08265).
3-(3-Hydroxyphenyl)propanoic acid => 3-(2,3-Dihydroxyphenyl)propanoate. 3-(3-Hydroxyphenyl)propanoic acid + Oxygen + NADH + H+ <=> 3-(2,3-Dihydroxyphenyl)propanoate + H2O + NAD+ (R06786, EC 1.14.13.127). Catalysed by 3-(3-hydroxy-phenyl)propionate hydroxylase: F1C79_05245, F1C79_05275.
Phenylpropanoate => cis-3-(Carboxy-ethyl)-3,5-cyclo-hexadiene-1,2-diol. Phenylpropanoate + Oxygen + NADH + H+ <=> cis-3-(Carboxy-ethyl)-3,5-cyclo-hexadiene-1,2-diol + NAD+ (R06782, EC 1.14.12.19). Catalysed by 3-phenylpropionate/trans-cinnamate dioxygenase ferredoxin component: F1C79_06010.
1-Hydroxymethylnaphthalene => 1-Naphthaldehyde. 1-Hydroxymethylnaphthalene + NAD+ <=> 1-Naphthaldehyde + NADH + H+ (R06917, EC 1.1.1.1). Catalysed by S-(hydroxymethyl)glutathione dehydrogenase / alcohol dehydrogenase: F1C79_01565, F1C79_09210; alcohol dehydrogenase, propanol-preferring: adhP (F1C79_23660).
(2-Naphthyl)methanol => 2-Naphthaldehyde. (2-Naphthyl)methanol + NAD+ <=> 2-Naphthaldehyde + NADH + H+ (R06927, EC 1.1.1.1). Catalysed by S-(hydroxymethyl)glutathione dehydrogenase / alcohol dehydrogenase: F1C79_01565, F1C79_09210; alcohol dehydrogenase, propanol-preferring: adhP.
2-Fluorobenzoate => 6-Fluorocyclohexadiene-cis,cis-1,2-diol-1-carboxylate. 2-Fluorobenzoate + NADH + H+ + Oxygen <=> 6-Fluorocyclohexadiene-cis,cis-1,2-diol-1-carboxylate + NAD+ (R08101, EC 1.14.12.10). Catalysed by benzoate/toluate 1,2-dioxygenase subunit alpha: benA; benzoate/toluate 1,2-dioxygenase subunit beta: benB; benzoate/toluate 1,2-dioxygenase reductase component: F1C79_04595.
3-Fluorobenzoate => 5-Fluorocyclohexadiene-cis,cis-1,2-diol-1-carboxylate. 3-Fluorobenzoate + NADH + H+ + Oxygen <=> 5-Fluorocyclohexadiene-cis,cis-1,2-diol-1-carboxylate + NAD+ (R08109, EC 1.14.12.10). Catalysed by benzoate/toluate 1,2-dioxygenase subunit alpha: benA; benzoate/toluate 1,2-dioxygenase subunit beta: benB; benzoate/toluate 1,2-dioxygenase reductase component: F1C79_04595.
5-Fluorocyclohexadiene-cis,cis-1,2-diol-1-carboxylate => 4-Fluorocatechol. 5-Fluorocyclohexadiene-cis,cis-1,2-diol-1-carboxylate + NAD+ <=> 4-Fluorocatechol + NADH + CO2 + H+ (R08112, EC 1.3.1.25). Catalysed by dihydroxycyclohexadiene carboxylate dehydrogenase: F1C79_04600.
4-Fluorobenzoate => 4-Fluorocyclohexadiene-cis,cis-1,2-diol-1-carboxylate. 4-Fluorobenzoate + NADH + H+ + Oxygen <=> 4-Fluorocyclohexadiene-cis,cis-1,2-diol-1-carboxylate + NAD+ (R08110, EC 1.14.12.10). Catalysed by benzoate/toluate 1,2-dioxygenase subunit alpha: benA; benzoate/toluate 1,2-dioxygenase subunit beta: benB; benzoate/toluate 1,2-dioxygenase reductase component: F1C79_04595.
4-Fluorocyclohexadiene-cis,cis-1,2-diol-1-carboxylate => 4-Fluorocatechol. 4-Fluorocyclohexadiene-cis,cis-1,2-diol-1-carboxylate + NAD+ <=> 4-Fluorocatechol + NADH + CO2 + H+ (R08113, EC 1.3.1.25). Catalysed by dihydroxycyclohexadiene carboxylate dehydrogenase: F1C79_04600.

## Modules complete in this genome
Benzoate degradation, benzoate => catechol / methylbenzoate => methylcatechol (M00551)
Catechol ortho-cleavage, catechol => 3-oxoadipate (M00568)
